Cardiolipin Biosynthesis CL(14:1(9Z)/14:1(9Z)/14:1(9Z)/22:0) (SMP0009691, PW010549)

Organism: Saccharomyces cerevisiae
Category: Metabolite Pathway / Metabolic

Summary
The biosynthesis of cardiolipin (CL) begins in the endoplasmic reticulum. Glycerone phosphate interacts with an NADPH resulting in the release of NADP and glycerol 3-phosphate. Glycerol 3-phosphate reacts with glycerol-3-phosphate O-acyltransferase resulting in the release of 1-acyl-sn-glycerol 3-phosphate (lysophosphatidic acid or LysoPA). The resulting compound reacts with an acyl-CoA via lysophosphatidate acyltransferase, resulting in the release of a phosphatidic acid (PA or 1,2-diacyl-sn-glycerol 3-phosphate). Phosphatidic acid is transported to the mitochondrial outer membrane. Once in, it gets transported into the mitochondrial inner membrane. The phosphatidic acid reacts with cytidine triphosphate through a phosphatidate cytidyltransferase resulting in the release of a CDP-diacylglycerol (CDP-DG). The resulting compound reacts with a glycerol 3-phosphate through a CDP-diacylglycerol-glycerol-3-phosphate 3-phosphatidyltransferase resulting in the release of cytidine monophosphate and phosphatidylglycerophosphate (PGP). PGP reacts with phosphatidylglycerophosphatase GEP4 resulting in the release of phosphatidylglycerol (PG). PG reacts with a CDP-DG through a cardiolipin synthase resulting in the release of CL and cytidine monophosphate. Cardiolipin remodelling begins with the removal of an acyl chain to form 1-monolysocardiolipin (1-MLCL) via the lipase Cld1p. This is followed by the enzyme Taz1p transferring an acyl chain from a phospholipid (e.g. phosphatidylcholine) to reform cardiolipin.

Reactions
1. Hydrogen Ion + Glycerone phosphate + NADPH => NADP + Glycerol 3-phosphate
2. (2E)-Hexadecenoyl-CoA + Glycerol 3-phosphate => Coenzyme A + 1-palmitoylglycerol 3-phosphate; enzyme: Glycerol-3-phosphate O-acyltransferase (GPT2, SCT1)
3. Palmityl-CoA + 1-palmitoylglycerol 3-phosphate => Coenzyme A + PA(14:1(9Z)/14:1(9Z)); enzyme: oleoyl-CoA: lysophosphatidate acyltransferase (LOA1, ALE1, TGL4, SLC1, TGL5)
4. Transport: PA(14:1(9Z)/14:1(9Z)) [Mitochondrial Outer Membrane] => PA(14:1(9Z)/14:1(9Z)) [Inner Membrane]; transporter: Ups1/Mdm35p heterodimer (UPS1, MDM35)
5. Transport: PA(14:1(9Z)/14:1(9Z)) [Endoplasmic Reticulum] => PA(14:1(9Z)/14:1(9Z)) [Mitochondrial Outer Membrane]; transporter: ERMES COMPLEX (MMM1, MDM12, MDM10, MDM34)
6. Cytidine triphosphate + Hydrogen Ion + PA(14:1(9Z)/14:1(9Z)) => CDP-DG(14:1(9Z)/14:1(9Z)) + Pyrophosphate; enzyme: Phosphatidate cytidylyltransferase (CDS1, TAM41); EC 2.7.7.41
7. CDP-DG(14:1(9Z)/14:1(9Z)) + Glycerol 3-phosphate => Cytidine monophosphate + PGP(16:0/16:0) + Hydrogen Ion; enzyme: CDP-diacylglycerol--glycerol-3-phosphate 3-phosphatidyltransferase (PGS1); EC 2.7.8.5
8. Water + PGP(16:0/16:0) => PG(16:0/16:0) + Phosphate; enzyme: Phosphatidylglycerophosphatase GEP4, mitochondrial (GEP4); EC 3.1.3.27
9. PG(16:0/16:0) + CDP-DG(14:1(9Z)/22:0) => Cytidine monophosphate + Hydrogen Ion + CL(14:1(9Z)/14:1(9Z)/14:1(9Z)/22:0); enzyme: Cardiolipin synthase (CMP-forming) (CRD1); EC 2.7.8.41
10. CL(14:1(9Z)/14:1(9Z)/14:1(9Z)/22:0) => CL(14:1(9Z)/14:1(9Z)/14:1(9Z)/22:0) (the change is not specified)
11. CL(14:1(9Z)/14:1(9Z)/14:1(9Z)/22:0) => 1-MLCL(0:0/14:1(9Z)/14:1(9Z)/14:1(9Z)); enzyme: lipase Cldp1 (CENPK1137D_3078)
12. 1-MLCL(0:0/14:1(9Z)/14:1(9Z)/14:1(9Z)) => 2-MLCL(14:1(9Z)/14:1(9Z)/14:1(9Z)/0:0)
13. 2-MLCL(14:1(9Z)/14:1(9Z)/14:1(9Z)/0:0) => 2-MLCL(14:1(9Z)/14:1(9Z)/14:1(9Z)/0:0) (the change is not specified)
14. 2-MLCL(14:1(9Z)/14:1(9Z)/14:1(9Z)/0:0) => CL(14:1(9Z)/14:1(9Z)/14:1(9Z)/22:0); enzyme: transacylase Taz1p (CENPK1137D_1833)

Proteins
Glycerol-3-phosphate O-acyltransferase 2 (GPT2, P36148); Glycerol-3-phosphate O-acyltransferase 1 (SCT1, P32784); acyl-CoA:lyso-phospholipid acyltransferase (ALE1, Q08548); Probable 1-acyl-sn-glycerol-3-phosphate acyltransferase (SLC1, P33333); Lipase 4 (TGL4, P36165); Lysophosphatidic acid:oleoyl-CoA acyltransferase 1 (LOA1, Q06508); Lipase 5 (TGL5, Q12043); CDP-diacylglycerol--glycerol-3-phosphate 3-phosphatidyltransferase (PGS1, P25578); Phosphatidate cytidylyltransferase, mitochondrial (TAM41, P53230); Phosphatidylglycerophosphatase GEP4, mitochondrial (GEP4, P38812); Protein UPS1, mitochondrial (UPS1, Q05776); Mitochondrial distribution and morphology protein 34 (MDM34, P53083); Phosphatidate cytidylyltransferase (CDS1, P38221); Mitochondrial distribution and morphology protein 35 (MDM35, O60200); Maintenance of mitochondrial morphology protein 1 (MMM1, P41800); Mitochondrial distribution and morphology protein 10 (MDM10, P18409); Mitochondrial distribution and morphology protein 12 (MDM12, Q92328); Cardiolipin synthase (CMP-forming) (CRD1, Q07560); lipase Cldp1 (CENPK1137D_3078, N1P9W4); transacylase Taz1p (CENPK1137D_1833, N1NWI7)

Metabolites
(2E)-Hexadecenoyl-CoA; 1-MLCL(0:0/14:1(9Z)/14:1(9Z)/14:1(9Z)); 1-palmitoylglycerol 3-phosphate; 2-MLCL(14:1(9Z)/14:1(9Z)/14:1(9Z)/0:0); CDP-DG(14:1(9Z)/14:1(9Z)); CDP-DG(14:1(9Z)/22:0); CL(14:1(9Z)/14:1(9Z)/14:1(9Z)/22:0); Coenzyme A; Cytidine monophosphate; Cytidine triphosphate; Glycerol 3-phosphate; Glycerone phosphate; Hydrogen Ion; NADP; NADPH; PA(14:1(9Z)/14:1(9Z)); PG(16:0/16:0); PGP(16:0/16:0); Palmityl-CoA; Phosphate; Pyrophosphate; Water

References
PMID 8196651, PMID 7961476, PMID 15210723, PMID 7476212, PMID 8789261, PMID 9169874, PMID 11544256, PMID 8196765, PMID 24374639, PMID 7608137, PMID 1332308, PMID 8972579, PMID 8203164